Path2Models BMID000000142335: Phenylalanine metabolism
Organism: Mycobacterium tuberculosis 7199-99
12 reactions and 39 genes.
The model assigns no subsystems; reactions are grouped by the KEGG pathway of their KEGG reaction, so a group may be only a fragment of its pathway. Arrows are two-way because the pipeline did not curate directions.

reaction | equation | compartment | EC | gene rule | PMID
R02601 | H2O + 2-Hydroxy-2,4-pentadienoate ⇌ 4-hydroxy-2-oxopentanoate | intracellular | 4.2.1.-, 4.2.1.80 | MT7199_3598 | -
4-hydroxy-2-oxopentanoate pyruvate-lyase (acetaldehyde-forming) | pyruvate + acetaldehyde ⇌ 4-hydroxy-2-oxopentanoate | intracellular | 4.1.3.39 | MT7199_3532 or MT7199_3596 | -
Phenethylamine:oxygen oxidoreductase (deaminating) | H2O + dioxygen + phenylethylamine ⇌ NH4(+) + hydrogen peroxide + phenylacetaldehyde | intracellular | 1.4.3.21, 1.4.3.22, 1.4.3.4, 1.4.3.6 | MT7199_3209 | -
2-phenylacetamide amidohydrolase | H(+) + H2O + 2-phenylacetamide ⇌ H(+) + NH4(+) + phenylacetate | intracellular | 3.5.1.4 | MT7199_1292 or MT7199_2394 or MT7199_2921 or MT7199_3214 or MT7199_3423 | -
L-phenylalanine:NAD+ oxidoreductase (deaminating) | H2O + NAD(+) + L-phenylalanine ⇌ H(+) + NADH(2-) + NH4(+) + keto-phenylpyruvate | intracellular | 1.4.1.20, 1.4.1.9 | MT7199_1620 or MT7199_2262 or MT7199_3841 | -
(S)-3-hydroxyacyl-CoA:NAD+ oxidoreductase | H(+) + NADH(2-) + 3-oxoadipyl-CoA(5-) ⇌ 3-hydroxyadipyl-CoA + NAD(+) | intracellular | 1.1.1.157, 1.1.1.35 | MT7199_0477 or MT7199_1738 or MT7199_0879 | -
(3S)-3-hydroxyacyl-CoA hydro-lyase | H2O + 2,3-didehydroadipoyl-CoA ⇌ 3-hydroxyadipyl-CoA | intracellular | 4.2.1.17 | MT7199_0226 or MT7199_0463 or MT7199_0648 or MT7199_0691 or MT7199_0693 or MT7199_0924 or MT7199_0994 or MT7199_1095 or MT7199_1096 or MT7199_1170 or MT7199_1171 or MT7199_1503 or MT7199_1961 or MT7199_2517 or MT7199_2711 or MT7199_2863 or MT7199_3073 or MT7199_3421 or MT7199_3422 or MT7199_3576 or MT7199_3612 or MT7199_3843 or MT7199_0879 | -
acetaldehyde:NAD+ oxidoreductase (CoA-acetylating) | H(+) + NADH(2-) + acetyl-CoA(4-) ⇌ CoA + acetaldehyde + NAD(+) | intracellular | 1.2.1.10 | MT7199_3597 | -
L-Phenylalanine:oxygen oxidoreductase (deaminating) | H2O + dioxygen + L-phenylalanine ⇌ NH4(+) + keto-phenylpyruvate + hydrogen peroxide | intracellular | 1.4.3.2 | MT7199_1620 or MT7199_2262 or MT7199_3841 | -
L-Phenylalanine:2-oxoglutarate aminotransferase | 2-oxoglutarate + L-phenylalanine ⇌ keto-phenylpyruvate + L-glutamate | intracellular | 2.6.1.1, 2.6.1.24, 2.6.1.42, 2.6.1.5, 2.6.1.57, 2.6.1.58, 2.6.1.60, 2.6.1.7, 2.6.1.9 | MT7199_1620 or MT7199_2262 or MT7199_3841 | -
L-phenylalanine:pyruvate aminotransferase | pyruvate + L-phenylalanine ⇌ keto-phenylpyruvate + L-alanine zwitterion | intracellular | 2.6.1.58 | MT7199_1620 or MT7199_2262 or MT7199_3841 | -
L-Phenylalanine:oxygen 2-oxidoreductase (decarboxylating) | dioxygen + L-phenylalanine ⇌ CO(2) + 2-phenylacetamide | intracellular | 1.11.1.21, 1.11.1.7 | MT7199_1935 | -